EcuniculiGBM1 (maureencarey/paradigm): Fructose and mannose metabolism
Organism: an organism or community that the file does not name
3 reactions and 2 genes.
The model file names no subsystems; reactions are grouped by the subsystem or pathway that their identifiers have in BiGG, VMH, KEGG or MetaCyc, so a group may be only a fragment of its pathway.

1. Mannose 1 phosphate guanylyltransferase, EC 2.7.7.13
   GTP + H+ + D-Mannose 1-phosphate -> GDP-D-mannose + Diphosphate  (cytosol)
   Genes: ECU11_0690-t26_1-p1
   Rhea 15232, 15231; KEGG R00885; MetaNetX MNXR101375

2. D sorbitol reductase, EC 1.1.1.21
   D-Glucose + H+ + NADPH -> NADP+ + D-Sorbitol  (cytosol)
   Genes: ECU01_0970-t26_1-p1
   MetaNetX MNXR104286

3. D Fructose 1 phosphate D glyceraldehyde 3 phosphate lyase, EC 4.1.2.13
   D-Fructose 1-phosphate -> Dihydroxyacetone phosphate + D-Glyceraldehyde  (cytosol)
   Rhea 30854, 30852; KEGG R02568; MetaNetX MNXR99460

Genes: ECU11_0690-t26_1-p1, ECU01_0970-t26_1-p1